AGORA2 Escherichia coli 93 0056: Terpenoid backbone biosynthesis
Organism: Escherichia coli 93 0056
20 reactions and 17 genes.

reaction | equation | compartment | EC | gene rule | PMID
1-deoxy-D-xylulose 5-phosphate synthase | Glyceraldehyde 3-phosphate + H+ + Pyruvate => CO2 + 1-deoxy-D-xylulose 5-phosphate | cytosol | 4.1.3.37 | 1005404.3.672.peg | -
1-deoxy-D-xylulose reductoisomerase, reversible | 1-deoxy-D-xylulose 5-phosphate + H+ + NADPH <=> 2-C-methyl-D-erythritol 4-phosphate + NADP+ | cytosol | 1.1.1.267 | EC930056_RS22980 or WP_000811924.1 | -
2-C-methyl-D-erythritol 4-phosphate cytidylyltransferase | 2-C-methyl-D-erythritol 4-phosphate + CTP + H+ => 4-(cytidine 5-diphospho)-2-C-methyl-D-erythritol + Diphosphate | cytosol | 2.7.7.60 | EC930056_RS08055 or WP_000246158.1 | -
4-(cytidine 5-diphospho)-2-C-methyl-D-erythritol kinase | 4-(cytidine 5-diphospho)-2-C-methyl-D-erythritol + ATP => 2-phospho-4-(cytidine 5-diphospho)-2-C-methyl-D-erythritol + ADP + H+ | cytosol | 2.7.1.148 | EC930056_RS16115 | -
2-C-methyl-D-erythritol 2,4-cyclodiphosphate synthase | 2-phospho-4-(cytidine 5-diphospho)-2-C-methyl-D-erythritol => 2-C-methyl-D-erythritol 2,4-cyclodiphosphate + CMP | cytosol | 4.6.1.12 | EC930056_RS08060 or WP_001219242.1 | -
2C-methyl-D-erythritol 2,4 cyclodiphosphate dehydratase | 2-C-methyl-D-erythritol 2,4-cyclodiphosphate + NADH => 1-hydroxy-2-methyl-2-(E)-butenyl 4-diphosphate + H2O + NAD+ | cytosol | 1.17.7.1 | EC930056_RS09060 | -
1-hydroxy-2-methyl-2-(E)-butenyl 4-diphosphate reductase (dmpp) | 1-hydroxy-2-methyl-2-(E)-butenyl 4-diphosphate + H+ + NADH => Dimethylallyl diphosphate + H2O + NAD+ | cytosol | 1.17.1.2 | EC930056_RS23665 or WP_001166395.1 | -
Dimethylallyl-diphosphate:aspulvinone-E dimethylallyltransferase | Aspulvinone E + 2 Dimethylallyl diphosphate <=> Aspulvinone H + 2 Diphosphate | cytosol | - | EC930056_RS01455 | -
4-hydroxy-3-methylbut-2-enyl diphosphate reductase (NADP), reversible | 1-hydroxy-2-methyl-2-(E)-butenyl 4-diphosphate + H+ + NADPH <=> Dimethylallyl diphosphate + H2O + NADP+ | cytosol | 1.17.1.2 | EC930056_RS23665 or WP_001166395.1 | -
dimethylallyl-diphosphate:leachianone-G 2-dimethylallyltransferase | Dimethylallyl diphosphate + Leachianone G <=> Diphosphate + Sophoraflavanone G | cytosol | - | EC930056_RS00795 | -
dimethylallyl-diphosphate:naringenin 8-dimethylallyltransferase | Dimethylallyl diphosphate + Naringenin <=> Flavaprenin + Diphosphate | cytosol | - | EC930056_RS02005 | -
1-hydroxy-2-methyl-2-(E)-butenyl 4-diphosphate reductase (ipdp) | 1-hydroxy-2-methyl-2-(E)-butenyl 4-diphosphate + H+ + NADH => H2O + Isopentenyl diphosphate + NAD+ | cytosol | 1.17.1.2 | WP_001166395.1 or EC930056_RS23665 | -
geranylgeranyltranstransferase | 2-trans,6-trans,10-trans-geranylgeranyl diphosphate(3-) + Isopentenyl diphosphate => all-trans-Pentaprenyl diphosphate + Diphosphate | cytosol | 2.5.1.81 | EC930056_RS05845 or WP_001047341.1 | -
trans-pentaprenyltranstransferase | Isopentenyl diphosphate + all-trans-Pentaprenyl diphosphate => all-trans-Hexaprenyl diphosphate + Diphosphate | cytosol | 2.5.1.90 | WP_001047341.1 or EC930056_RS05845 | -
trans-hexaprenyltranstransferase | all-trans-Hexaprenyl diphosphate + Isopentenyl diphosphate => all-trans-Heptaprenyl diphosphate + Diphosphate | cytosol | 2.5.1.30 | WP_001047341.1 or EC930056_RS05845 | -
all-trans-Heptaprenyltransferase | all-trans-Heptaprenyl diphosphate + Isopentenyl diphosphate => all-trans-Octaprenyl diphosphate + Diphosphate | cytosol | 2.5.1.90 | EC930056_RS05845 or WP_001047341.1 | -
prenyl transferase | Farnesyl diphosphate + 4 Isopentenyl diphosphate => all-trans-Heptaprenyl diphosphate + 4 Diphosphate | cytosol | 2.5.1.30 | - | -
isopentenyl-diphosphateNAD(P)+ oxidoreductase | 1-hydroxy-2-methyl-2-(E)-butenyl 4-diphosphate + H+ + NADPH => H2O + Isopentenyl diphosphate + NADP+ | cytosol | 1.17.1.2 | EC930056_RS23665 or WP_001166395.1 | -
S-prenyl-L-cysteine:oxygen oxidoreductase | H2O + O2 + Prenyl-L-cysteine => L-cysteine + Hydrogen peroxide + Prenal | cytosol | - | WP_001301936.1 | -
solanesyl-diphosphate:4-hydroxybenzoate nonaprenyltransferase | 4-hydroxybenzoate + all-trans-Nonaprenyl diphosphate; solanesyl diphosphate <=> Nonaprenyl-4-hydroxybenzoate + Diphosphate | cytosol | - | EC930056_RS01455 | -